pyrimidine conversions in Shewanella sp.
Subsystem of Shewanella_sp._MR-4_SEED_model (yw595/SEED), a genome-scale metabolic model of Shewanella sp.. It holds 31 reactions and 17 genes.

1. ATP:CMP phosphotransferase, EC 2.7.4.14, 2.7.4.25
   ATP + CMP ⇌ ADP + CDP  (cytosol)
   Genes: peg.2009

2. ATP:nucleoside-diphosphate phosphatransferase, EC 2.7.4.6
   ATP + CDP ⇌ ADP + CTP  (cytosol)
   Genes: peg.1826

3. UTP:ammonia ligase(ADP-forming), EC 6.3.4.2
   ATP + NH3 + UTP ⇌ ADP + Phosphate + CTP + 2 H+  (cytosol)
   Genes: peg.1156

4. CTP aminohydrolase, EC 3.5.4.13
   H2O + CTP + H+ → NH3 + UTP  (cytosol)
   Genes: peg.1734

5. ATP:nucleoside-diphosphate phosphatransferase, EC 2.7.4.6
   ATP + UDP ⇌ ADP + UTP  (cytosol)
   Genes: peg.1826

6. UTP:ammonia ligase(ADP-forming), EC 6.3.4.2
   H2O + ATP + L-Glutamine + UTP → ADP + Phosphate + L-Glutamate + CTP + 2 H+  (cytosol)
   Genes: peg.1156

7. 2',3'-Cyclic UMP 3'-nucleotidohydrolase, EC 3.1.4.16
   H2O + 2',3'-Cyclic UMP → 3'-UMP  (cytosol)
   Genes: peg.1591

8. ATP:nucleoside-diphosphate phosphatransferase, EC 2.7.4.6
   ATP + IDP ⇌ ADP + ITP  (cytosol)
   Genes: peg.1826

9. 5-Methylcytosine aminohydrolase, EC 3.5.4.1
   H2O + H+ + 5-Methylcytosine → NH3 + Thymine  (cytosol)
   Genes: peg.2910

10. Thymidine:orthophosphate deoxyribosyltransferase, EC 2.4.2.2, 2.4.2.4
   Phosphate + H+ + Thymidine ⇌ Thymine + deoxyribose-1-phosphate  (cytosol)
   Genes: peg.1075

11. deoxyuridine:orthophosphate 2-deoxy-D-ribosyltransferase, EC 2.4.2.1
   Phosphate + H+ + Deoxyuridine ⇌ Uracil + deoxyribose-1-phosphate  (cytosol)
   Genes: peg.1077

12. Uridine:orthophosphate ribosyltransferase, EC 2.4.2.3
   Phosphate + H+ + Uridine ⇌ Uracil + Ribose 1-phosphate  (cytosol)
   Genes: peg.3644

13. UMP:pyrophosphate phosphoribosyltransferase, EC 2.4.2.9
   Uracil + PRPP → PPi + UMP  (cytosol)
   Genes: peg.2476

14. Uridine 5'-monophosphate phosphohydrolase, EC 3.1.3.5
   H2O + UMP → Phosphate + H+ + Uridine  (cytosol)
   Genes: (peg.1270) or (peg.2359)

15. 2'-Deoxycytidine 5'-monophosphate phosphohydrolase, EC 3.1.3.5
   H2O + dCMP → Phosphate + H+ + Deoxycytidine  (cytosol)
   Genes: (peg.1270) or (peg.2359)

16. Deoxycytidine aminohydrolase, EC 3.5.4.5
   H2O + H+ + Deoxycytidine → NH3 + Deoxyuridine  (cytosol)
   Genes: peg.2510

17. ATP:deoxyuridine 5'-phosphotransferase, EC 2.7.1.21
   ATP + Deoxyuridine ⇌ ADP + dUMP  (cytosol)
   Genes: peg.1410

18. 5,10-Methylenetetrahydrofolate:dUMP C-methyltransferase, EC 2.1.1.45
   5-10-Methylenetetrahydrofolate + dUMP → dTMP + Dihydrofolate  (cytosol)
   Genes: peg.2975

19. ATP:dTMP phosphotransferase, EC 2.7.4.9
   ATP + dTMP ⇌ ADP + dTDP  (cytosol)
   Genes: peg.1737

20. ATP:nucleoside-diphosphate phosphatransferase, EC 2.7.4.6
   ATP + dTDP ⇌ ADP + TTP  (cytosol)
   Genes: peg.1826

21. ATP:thymidine 5'-phosphotransferase, EC 2.7.1.21
   ATP + Thymidine ⇌ ADP + dTMP  (cytosol)
   Genes: peg.1410

22. Thymidylate 5'-phosphohydrolase, EC 3.1.3.5
   H2O + dTMP → Phosphate + H+ + Thymidine  (cytosol)
   Genes: (peg.1270) or (peg.2359)

23. ATP:nucleoside-diphosphate phosphatransferase, EC 2.7.4.6
   ATP + dUDP ⇌ ADP + dUTP  (cytosol)
   Genes: peg.1826

24. 2',3'-Cyclic CMP 3'-nucleotidohydrolase, EC 3.1.4.16
   H2O + 2',3'-Cyclic CMP → 3'-CMP  (cytosol)
   Genes: peg.1591

25. Cytosine aminohydrolase, EC 3.5.4.1
   H2O + H+ + Cytosine → NH3 + Uracil  (cytosol)
   Genes: peg.2910

26. TRDR, EC 1.8.1.9
   NADPH + H+ + trdox ⇌ NADP + trdrd  (cytosol)
   Genes: peg.2046

27. ATP:CMP phosphotransferase, EC 2.7.4.14, 2.7.4.25
   ATP + dCMP ⇌ ADP + dCDP  (cytosol)
   Genes: peg.2009

28. ATP:nucleoside-diphosphate phosphatransferase, EC 2.7.4.6
   ATP + dCDP ⇌ ADP + dCTP  (cytosol)
   Genes: peg.1826

29. dCTP aminohydrolase, EC 3.5.4.13
   H2O + H+ + dCTP → NH3 + dUTP  (cytosol)
   Genes: peg.1734

30. Cytidine-5'-monophosphate phosphohydrolase, EC 3.1.3.5
   H2O + CMP → Phosphate + H+ + Cytidine  (cytosol)
   Genes: (peg.1270) or (peg.2359)

31. Cytidine aminohydrolase, EC 3.5.4.5
   H2O + H+ + Cytidine → NH3 + Uridine  (cytosol)
   Genes: peg.2510

Genes: peg.1270, peg.2359, peg.1737, peg.2009, peg.1591, peg.1826, peg.2910, peg.2975, peg.2510, peg.1075, peg.1734, peg.1410, peg.3644, peg.2046, peg.1156, peg.2476, peg.1077